One subsystem of AGORA2 Enterococcus faecalis B3119, a genome-scale metabolic model of Enterococcus faecalis B3119, version 2.01: 4 reactions and 1 gene.

1. L-Glutamate 5-Semialdehyde Dehydratase (Spontaneous)
   L-Glutamate 5-semialdehyde → 1-Pyrroline-5-carboxylate + H2O + H+  (cytosol)

2. ornithine carbamoyltransferase, EC 2.1.3.3
   Carbamoyl phosphate + Ornithine ⇌ L-citrulline + H+ + phosphate  (cytosol)
   Genes: 1157395.3.145_21.peg

3. Ornithine Decarboxylase, EC 4.1.1.17
   H+ + Ornithine → CO2 + Putrescine  (cytosol)

4. Spermidine Synthase, EC 2.5.1.16
   S-Adenosylmethioninamine + Putrescine → 5-Methylthioadenosine + H+ + Spermidine  (cytosol)

Subsystem: Urea cycle